A KEGG organism pathway
Organism: Bradyrhizobium brasilense 5G1B (Prokaryotes > Bacteria > Alphaproteobacteria > Bradyrhizobium)
The steps and any description are KEGG's general ones. This genome's genes are matched to them by orthology.

Reaction sequence 1:
1. Nitrate => Nitrite. Nitrite + Acceptor + H2O <=> Nitrate + Reduced acceptor (R00798, EC 1.7.99.-). Catalysed by assimilatory nitrate reductase catalytic subunit: QA635_18475; nitrate reductase (cytochrome): napA (QA635_27450); nitrate reductase (cytochrome), electron transfer subunit: QA635_27445.
2. Nitrite => Ammonia. Ammonia + 3 NAD+ + 2 H2O <=> Nitrite + 3 NADH + 3 H+ (R00787, EC 1.7.1.4). Catalysed by nitrite reductase [NAD(P)H] small subunit: nirD (QA635_18470); nitrite reductase [NAD(P)H] large subunit: nirB (QA635_18465). Alternatively: Ammonia + 3 NADP+ + 2 H2O <=> Nitrite + 3 NADPH + 3 H+ (R00789, EC 1.7.1.4). Catalysed by nitrite reductase [NAD(P)H] small subunit: nirD; nitrite reductase [NAD(P)H] large subunit: nirB.

Further reactions:
Nitrogen => Ammonia. 16 ATP + Nitrogen + 8 Reduced ferredoxin + 8 H+ + 16 H2O <=> 16 Orthophosphate + 16 ADP + 8 Oxidized ferredoxin + 2 Ammonia + Hydrogen (R05185, EC 1.18.6.1). Catalysed by nitrogenase molybdenum-iron protein alpha chain: nifD (QA635_34745); nitrogenase iron protein NifH: nifH (QA635_34605); nitrogenase molybdenum-iron protein beta chain: nifK (QA635_34740).
Nitrate => Nitrite. 2 Ferrocytochrome + Nitrate <=> 2 Ferricytochrome + Nitrite + H2O (R03071, EC 1.9.6.1). Catalysed by nitrate reductase (cytochrome): napA.

This pathway is Nitrogen cycle - Bradyrhizobium brasilense 5G1B.
KEGG pathway baut01310
Class: Pathway map

This map is essentially the same as map00910 Nitrogen metabolism, but an emphasis here is how chemical compounds are transformed as a biogeochemical cycle and how different microorganisms are involved in specific transformation processes represented by KEGG module M numbers. They include: nitrogen fixation of converting atmospheric nitrogen to ammonia by diazotrophs, such as Rhizobium and Klebsiella, nitrification or oxidation of ammonia to nitrite and nitrate by denitrifying bacteria, such as Nitrosospira, denitrification or reduction of nitrate ultimately to molecular nitrogen by denitrifying bacteria, such as Pseudomonas, dissimilatory nitrate reduction from nitrate to ammonia by many bacteria including Enterobacteria, and annamox or anaerobic ammonium oxidation for conversion of nitrite and ammonium ion directly to molecular nitrogen by certain Planctomycetota. In the nitrogen cycle, eukaryotes are involved only in the energy-consuming assimilatory nitrate reduction. More details of organism groups responsible for each transformation step can be viewed from Taxonomy mapping.

Modules complete in this genome:
Assimilatory nitrate reduction, nitrate => ammonia (M00531)
Nitrogen fixation, nitrogen => ammonia (M00175)
